A KEGG organism pathway
Organism: Pseudomonas sp. RU47 (Prokaryotes > Bacteria > other Gammaproteobacteria > Pseudomonas)
Derived from the reference map by orthology, which does not show that the pathway is active here.
Only part of this genome's gene assignments is listed here.

Reaction sequence 1 (genes listed for only part of it)
(1) Acetyl-[acyl-carrier protein] + Malonyl-[acyl-carrier protein] => Acetoacetyl-[acp]. Acetyl-[acyl-carrier protein] + Malonyl-[acyl-carrier protein] <=> Acetoacetyl-[acp] + CO2 + Acyl-carrier protein (R04355, EC 2.3.1.41). Catalysed by 3-oxoacyl-[acyl-carrier-protein] synthase I: CCX46_21995.
(2) Acetoacetyl-[acp] => (3R)-3-Hydroxybutanoyl-[acyl-carrier protein]. (3R)-3-Hydroxybutanoyl-[acyl-carrier protein] + NADP+ <=> Acetoacetyl-[acp] + NADPH + H+ (R04533, EC 1.1.1.100). Catalysed by 3-oxoacyl-[acyl-carrier protein] reductase: CCX46_13835, fabG (CCX46_21680).
(3) (3R)-3-Hydroxybutanoyl-[acyl-carrier protein] => But-2-enoyl-[acyl-carrier protein]. (3R)-3-Hydroxybutanoyl-[acyl-carrier protein] <=> But-2-enoyl-[acyl-carrier protein] + H2O (R04428, EC 4.2.1.59). Catalysed by 3-hydroxyacyl-[acyl-carrier protein] dehydratase / trans-2-decenoyl-[acyl-carrier protein] isomerase: fabA (CCX46_21990).
(4) But-2-enoyl-[acyl-carrier protein] => Butyryl-[acp]. Reaction R04429 or R04430.
(5) Butyryl-[acp] + Malonyl-[acyl-carrier protein] => 3-Oxohexanoyl-[acp]. Butyryl-[acp] + Malonyl-[acyl-carrier protein] <=> 3-Oxohexanoyl-[acp] + CO2 + Acyl-carrier protein (R04952, EC 2.3.1.41). Catalysed by 3-oxoacyl-[acyl-carrier-protein] synthase I: CCX46_21995.
(6) 3-Oxohexanoyl-[acp] => (3R)-3-Hydroxyhexanoyl-[acyl-carrier protein]. (3R)-3-Hydroxyhexanoyl-[acyl-carrier protein] + NADP+ <=> 3-Oxohexanoyl-[acp] + NADPH + H+ (R04953, EC 1.1.1.100). Catalysed by 3-oxoacyl-[acyl-carrier protein] reductase: CCX46_13835, fabG.
(7) (3R)-3-Hydroxyhexanoyl-[acyl-carrier protein] => trans-Hex-2-enoyl-[acp]. (3R)-3-Hydroxyhexanoyl-[acyl-carrier protein] <=> trans-Hex-2-enoyl-[acp] + H2O (R04954, EC 4.2.1.59). Catalysed by 3-hydroxyacyl-[acyl-carrier protein] dehydratase / trans-2-decenoyl-[acyl-carrier protein] isomerase: fabA.
(8) trans-Hex-2-enoyl-[acp] => Hexanoyl-[acp]. Reaction R04955 or R04956.
(9) Hexanoyl-[acp] + Malonyl-[acyl-carrier protein] => 3-Oxooctanoyl-[acp]. Hexanoyl-[acp] + Malonyl-[acyl-carrier protein] <=> 3-Oxooctanoyl-[acp] + CO2 + Acyl-carrier protein (R04957, EC 2.3.1.41). Catalysed by 3-oxoacyl-[acyl-carrier-protein] synthase I: CCX46_21995.
(10) 3-Oxooctanoyl-[acp] => (3R)-3-Hydroxyoctanoyl-[acyl-carrier protein]. (3R)-3-Hydroxyoctanoyl-[acyl-carrier protein] + NADP+ <=> 3-Oxooctanoyl-[acp] + NADPH + H+ (R04536, EC 1.1.1.100). Catalysed by 3-oxoacyl-[acyl-carrier protein] reductase: CCX46_13835, fabG.
(11) (3R)-3-Hydroxyoctanoyl-[acyl-carrier protein] => trans-Oct-2-enoyl-[acp]. (3R)-3-Hydroxyoctanoyl-[acyl-carrier protein] <=> trans-Oct-2-enoyl-[acp] + H2O (R04537, EC 4.2.1.59). Catalysed by 3-hydroxyacyl-[acyl-carrier protein] dehydratase / trans-2-decenoyl-[acyl-carrier protein] isomerase: fabA.
(12) trans-Oct-2-enoyl-[acp] => Octanoyl-[acp]. Reaction R04958 or R04959.
(13) Octanoyl-[acp] + Malonyl-[acyl-carrier protein] => 3-Oxodecanoyl-[acp]. Octanoyl-[acp] + Malonyl-[acyl-carrier protein] <=> 3-Oxodecanoyl-[acp] + CO2 + Acyl-carrier protein (R04960, EC 2.3.1.41). Catalysed by 3-oxoacyl-[acyl-carrier-protein] synthase I: CCX46_21995.
(14) 3-Oxodecanoyl-[acp] => (3R)-3-Hydroxydecanoyl-[acyl-carrier protein]. (3R)-3-Hydroxydecanoyl-[acyl-carrier protein] + NADP+ <=> 3-Oxodecanoyl-[acp] + NADPH (R04534, EC 1.1.1.100). Catalysed by 3-oxoacyl-[acyl-carrier protein] reductase: CCX46_13835, fabG.
(15) (3R)-3-Hydroxydecanoyl-[acyl-carrier protein] => trans-Dec-2-enoyl-[acp]. (3R)-3-Hydroxydecanoyl-[acyl-carrier protein] <=> trans-Dec-2-enoyl-[acp] + H2O (R04535, EC 4.2.1.59). Catalysed by 3-hydroxyacyl-[acyl-carrier protein] dehydratase / trans-2-decenoyl-[acyl-carrier protein] isomerase: fabA.
(16) trans-Dec-2-enoyl-[acp] => Decanoyl-[acp]. Reaction R04961 or R04962.
(17) Decanoyl-[acp] + Malonyl-[acyl-carrier protein] => 3-Oxododecanoyl-[acp]. Decanoyl-[acp] + Malonyl-[acyl-carrier protein] <=> 3-Oxododecanoyl-[acp] + CO2 + Acyl-carrier protein (R04963, EC 2.3.1.41). Catalysed by 3-oxoacyl-[acyl-carrier-protein] synthase I: CCX46_21995.
(18) 3-Oxododecanoyl-[acp] => (3R)-3-Hydroxydodecanoyl-[acyl-carrier protein]. (3R)-3-Hydroxydodecanoyl-[acyl-carrier protein] + NADP+ <=> 3-Oxododecanoyl-[acp] + NADPH + H+ (R04964, EC 1.1.1.100). Catalysed by 3-oxoacyl-[acyl-carrier protein] reductase: CCX46_13835, fabG.
(19) (3R)-3-Hydroxydodecanoyl-[acyl-carrier protein] => trans-Dodec-2-enoyl-[acp]. (3R)-3-Hydroxydodecanoyl-[acyl-carrier protein] <=> trans-Dodec-2-enoyl-[acp] + H2O (R04965, EC 4.2.1.59). Catalysed by 3-hydroxyacyl-[acyl-carrier protein] dehydratase / trans-2-decenoyl-[acyl-carrier protein] isomerase: fabA.
(20) trans-Dodec-2-enoyl-[acp] => Dodecanoyl-[acyl-carrier protein]. Reaction R04724 or R04725.
(21) Dodecanoyl-[acyl-carrier protein] + Malonyl-[acyl-carrier protein] => 3-Oxotetradecanoyl-[acp]. Dodecanoyl-[acyl-carrier protein] + Malonyl-[acyl-carrier protein] <=> 3-Oxotetradecanoyl-[acp] + CO2 + Acyl-carrier protein (R04726, EC 2.3.1.41). Catalysed by 3-oxoacyl-[acyl-carrier-protein] synthase I: CCX46_21995.
(22) 3-Oxotetradecanoyl-[acp] => (3R)-3-Hydroxytetradecanoyl-[acyl-carrier protein]. (3R)-3-Hydroxytetradecanoyl-[acyl-carrier protein] + NADP+ <=> 3-Oxotetradecanoyl-[acp] + NADPH + H+ (R04566, EC 1.1.1.100). Catalysed by 3-oxoacyl-[acyl-carrier protein] reductase: CCX46_13835, fabG.
(23) (3R)-3-Hydroxytetradecanoyl-[acyl-carrier protein] => trans-Tetradec-2-enoyl-[acp]. (3R)-3-Hydroxytetradecanoyl-[acyl-carrier protein] <=> trans-Tetradec-2-enoyl-[acp] + H2O (R04568, EC 4.2.1.59). Catalysed by 3-hydroxyacyl-[acyl-carrier protein] dehydratase / trans-2-decenoyl-[acyl-carrier protein] isomerase: fabA.
(24) trans-Tetradec-2-enoyl-[acp] => Tetradecanoyl-[acp]. Reaction R04966 or R04967.
(25) Tetradecanoyl-[acp] + Malonyl-[acyl-carrier protein] => 3-Oxohexadecanoyl-[acp]. Tetradecanoyl-[acp] + Malonyl-[acyl-carrier protein] <=> 3-Oxohexadecanoyl-[acp] + CO2 + Acyl-carrier protein (R04968, EC 2.3.1.41). Catalysed by 3-oxoacyl-[acyl-carrier-protein] synthase I: CCX46_21995.
(26) 3-Oxohexadecanoyl-[acp] => (3R)-3-Hydroxypalmitoyl-[acyl-carrier protein]. (3R)-3-Hydroxypalmitoyl-[acyl-carrier protein] + NADP+ <=> 3-Oxohexadecanoyl-[acp] + NADPH + H+ (R04543, EC 1.1.1.100). Catalysed by 3-oxoacyl-[acyl-carrier protein] reductase: CCX46_13835, fabG.
(27) (3R)-3-Hydroxypalmitoyl-[acyl-carrier protein] => trans-Hexadec-2-enoyl-[acp]. (3R)-3-Hydroxypalmitoyl-[acyl-carrier protein] <=> trans-Hexadec-2-enoyl-[acp] + H2O (R04544, EC 4.2.1.59). Catalysed by 3-hydroxyacyl-[acyl-carrier protein] dehydratase / trans-2-decenoyl-[acyl-carrier protein] isomerase: fabA.
(28) trans-Hexadec-2-enoyl-[acp] => Hexadecanoyl-[acp]. Reaction R04969 or R04970.

Reaction sequence 2 (genes listed for only part of it)
(1) Palmitoyl-CoA => trans-Hexadec-2-enoyl-CoA. Palmitoyl-CoA + FAD <=> trans-Hexadec-2-enoyl-CoA + FADH2 (R01279, EC 1.3.99.-). Catalysed by acyl-CoA dehydrogenase: fadE (CCX46_21820).
(2) trans-Hexadec-2-enoyl-CoA <=> (S)-3-Hydroxyhexadecanoyl-CoA. (S)-3-Hydroxyhexadecanoyl-CoA <=> trans-Hexadec-2-enoyl-CoA + H2O (R04738, EC 4.2.1.17). Catalysed by 3-hydroxyacyl-CoA dehydrogenase / enoyl-CoA hydratase / 3-hydroxybutyryl-CoA epimerase / enoyl-CoA isomerase: fadB (CCX46_20295).
(3) (S)-3-Hydroxyhexadecanoyl-CoA <=> 3-Oxopalmitoyl-CoA. (S)-3-Hydroxyhexadecanoyl-CoA + NAD+ <=> 3-Oxopalmitoyl-CoA + NADH + H+ (R04737, EC 1.1.1.35). Catalysed by 3-hydroxyacyl-CoA dehydrogenase / enoyl-CoA hydratase / 3-hydroxybutyryl-CoA epimerase / enoyl-CoA isomerase: fadB.
(4) 3-Oxopalmitoyl-CoA <=> Tetradecanoyl-CoA + Acetyl-CoA. Reaction R03991.
(5) Tetradecanoyl-CoA => trans-Tetradec-2-enoyl-CoA. Tetradecanoyl-CoA + FAD <=> trans-Tetradec-2-enoyl-CoA + FADH2 (R03990, EC 1.3.99.-). Catalysed by acyl-CoA dehydrogenase: fadE.
(6) trans-Tetradec-2-enoyl-CoA <=> (S)-3-Hydroxytetradecanoyl-CoA. (S)-3-Hydroxytetradecanoyl-CoA <=> trans-Tetradec-2-enoyl-CoA + H2O (R04740, EC 4.2.1.17). Catalysed by 3-hydroxyacyl-CoA dehydrogenase / enoyl-CoA hydratase / 3-hydroxybutyryl-CoA epimerase / enoyl-CoA isomerase: fadB.
(7) (S)-3-Hydroxytetradecanoyl-CoA <=> 3-Oxotetradecanoyl-CoA. (S)-3-Hydroxytetradecanoyl-CoA + NAD+ <=> 3-Oxotetradecanoyl-CoA + NADH (R04739, EC 1.1.1.35). Catalysed by 3-hydroxyacyl-CoA dehydrogenase / enoyl-CoA hydratase / 3-hydroxybutyryl-CoA epimerase / enoyl-CoA isomerase: fadB.
(8) 3-Oxotetradecanoyl-CoA <=> Lauroyl-CoA + Acetyl-CoA. Reaction R03858.
(9) Lauroyl-CoA => 2-trans-Dodecenoyl-CoA. Lauroyl-CoA + FAD <=> 2-trans-Dodecenoyl-CoA + FADH2 (R03857, EC 1.3.99.-). Catalysed by acyl-CoA dehydrogenase: fadE.
(10) 2-trans-Dodecenoyl-CoA <=> (S)-3-Hydroxydodecanoyl-CoA. (S)-3-Hydroxydodecanoyl-CoA <=> 2-trans-Dodecenoyl-CoA + H2O (R04170, EC 4.2.1.17). Catalysed by 3-hydroxyacyl-CoA dehydrogenase / enoyl-CoA hydratase / 3-hydroxybutyryl-CoA epimerase / enoyl-CoA isomerase: fadB.
(11) (S)-3-Hydroxydodecanoyl-CoA <=> 3-Oxododecanoyl-CoA. (S)-3-Hydroxydodecanoyl-CoA + NAD+ <=> 3-Oxododecanoyl-CoA + NADH + H+ (R04741, EC 1.1.1.35). Catalysed by 3-hydroxyacyl-CoA dehydrogenase / enoyl-CoA hydratase / 3-hydroxybutyryl-CoA epimerase / enoyl-CoA isomerase: fadB.
(12) 3-Oxododecanoyl-CoA <=> Decanoyl-CoA + Acetyl-CoA. Reaction R04742.
(13) Decanoyl-CoA => trans-Dec-2-enoyl-CoA. Decanoyl-CoA + FAD <=> trans-Dec-2-enoyl-CoA + FADH2 (R04754, EC 1.3.99.-). Catalysed by acyl-CoA dehydrogenase: fadE.
(14) trans-Dec-2-enoyl-CoA <=> (S)-Hydroxydecanoyl-CoA. (S)-Hydroxydecanoyl-CoA <=> trans-Dec-2-enoyl-CoA + H2O (R04744, EC 4.2.1.17). Catalysed by 3-hydroxyacyl-CoA dehydrogenase / enoyl-CoA hydratase / 3-hydroxybutyryl-CoA epimerase / enoyl-CoA isomerase: fadB.
(15) (S)-Hydroxydecanoyl-CoA <=> 3-Oxodecanoyl-CoA. Reaction R04743.
(16) 3-Oxodecanoyl-CoA <=> Octanoyl-CoA + Acetyl-CoA. Reaction R03778.
(17) Octanoyl-CoA => trans-Oct-2-enoyl-CoA. Octanoyl-CoA + FAD <=> trans-Oct-2-enoyl-CoA + FADH2 (R03777, EC 1.3.99.-). Catalysed by acyl-CoA dehydrogenase: fadE.
(18) trans-Oct-2-enoyl-CoA <=> (S)-3-Hydroxyoctanoyl-CoA. (S)-3-Hydroxyoctanoyl-CoA <=> trans-Oct-2-enoyl-CoA + H2O (R04746, EC 4.2.1.17). Catalysed by 3-hydroxyacyl-CoA dehydrogenase / enoyl-CoA hydratase / 3-hydroxybutyryl-CoA epimerase / enoyl-CoA isomerase: fadB.
(19) (S)-3-Hydroxyoctanoyl-CoA <=> 3-Oxooctanoyl-CoA. (S)-3-Hydroxyoctanoyl-CoA + NAD+ <=> 3-Oxooctanoyl-CoA + NADH + H+ (R04745, EC 1.1.1.35). Catalysed by 3-hydroxyacyl-CoA dehydrogenase / enoyl-CoA hydratase / 3-hydroxybutyryl-CoA epimerase / enoyl-CoA isomerase: fadB.
(20) 3-Oxooctanoyl-CoA <=> Hexanoyl-CoA + Acetyl-CoA. Reaction R04747.
(21) Hexanoyl-CoA => trans-Hex-2-enoyl-CoA. Hexanoyl-CoA + FAD <=> trans-Hex-2-enoyl-CoA + FADH2 (R04751, EC 1.3.99.-). Catalysed by acyl-CoA dehydrogenase: fadE.
(22) trans-Hex-2-enoyl-CoA <=> (S)-Hydroxyhexanoyl-CoA. (S)-Hydroxyhexanoyl-CoA <=> trans-Hex-2-enoyl-CoA + H2O (R04749, EC 4.2.1.17). Catalysed by 3-hydroxyacyl-CoA dehydrogenase / enoyl-CoA hydratase / 3-hydroxybutyryl-CoA epimerase / enoyl-CoA isomerase: fadB.
(23) (S)-Hydroxyhexanoyl-CoA <=> 3-Oxohexanoyl-CoA. (S)-Hydroxyhexanoyl-CoA + NAD+ <=> 3-Oxohexanoyl-CoA + NADH + H+ (R04748, EC 1.1.1.35). Catalysed by 3-hydroxyacyl-CoA dehydrogenase / enoyl-CoA hydratase / 3-hydroxybutyryl-CoA epimerase / enoyl-CoA isomerase: fadB.
(24) 3-Oxohexanoyl-CoA <=> Butanoyl-CoA + Acetyl-CoA. Reaction R01177.
(25) Butanoyl-CoA <=> Crotonoyl-CoA. Butanoyl-CoA + FAD <=> FADH2 + Crotonoyl-CoA (R01175, EC 1.3.99.-). Catalysed by acyl-CoA dehydrogenase: fadE.
(26) Crotonoyl-CoA <=> (S)-3-Hydroxybutanoyl-CoA. (S)-3-Hydroxybutanoyl-CoA <=> Crotonoyl-CoA + H2O (R03026, EC 4.2.1.17). Catalysed by 3-hydroxyacyl-CoA dehydrogenase / enoyl-CoA hydratase / 3-hydroxybutyryl-CoA epimerase / enoyl-CoA isomerase: fadB.
(27) (S)-3-Hydroxybutanoyl-CoA <=> Acetoacetyl-CoA. (S)-3-Hydroxybutanoyl-CoA + NAD+ <=> Acetoacetyl-CoA + NADH + H+ (R01975, EC 1.1.1.35). Catalysed by 3-hydroxyacyl-CoA dehydrogenase / enoyl-CoA hydratase / 3-hydroxybutyryl-CoA epimerase / enoyl-CoA isomerase: fadB.
(28) Acetoacetyl-CoA <=> Acetyl-CoA. Reaction R00238.

Further reactions
* Acetyl-CoA => Malonyl-CoA. ATP + Acetyl-CoA + HCO3- <=> ADP + Orthophosphate + Malonyl-CoA (R00742, EC 6.4.1.2). Catalysed by acetyl-CoA carboxylase, biotin carboxylase subunit: accC (CCX46_03150); acetyl-CoA carboxylase biotin carboxyl carrier protein: accB (CCX46_03155).
* Malonyl-CoA => Malonyl-[acyl-carrier protein]. Malonyl-CoA + Acyl-carrier protein <=> CoA + Malonyl-[acyl-carrier protein] (R01626, EC 2.3.1.39). Catalysed by [acyl-carrier-protein] S-malonyltransferase: fabD (CCX46_21685).
* Hexadecanoic acid => Palmitoyl-CoA. ATP + Hexadecanoic acid + CoA <=> AMP + Palmitoyl-CoA + Diphosphate (R01280, EC 6.2.1.3). Catalysed by long-chain-fatty-acid---CoA ligase: CCX46_22965.
* Hexadecanoyl-[acp] => 3-Oxostearoyl-[acp]. Hexadecanoyl-[acp] + Malonyl-[acyl-carrier protein] <=> 3-Oxostearoyl-[acp] + Acyl-carrier protein + CO2 (R07762, EC 2.3.1.41). Catalysed by 3-oxoacyl-[acyl-carrier-protein] synthase I: CCX46_21995.
* 3-Oxostearoyl-[acp] => (3R)-3-Hydroxyoctadecanoyl-[acyl-carrier protein]. 3-Oxostearoyl-[acp] + NADPH + H+ <=> (3R)-3-Hydroxyoctadecanoyl-[acyl-carrier protein] + NADP+ (R07763, EC 1.1.1.100). Catalysed by 3-oxoacyl-[acyl-carrier protein] reductase: CCX46_13835, fabG.

This pathway is Fatty acid metabolism - Pseudomonas sp. RU47.
KEGG pathway psru01212
Class: Pathway map

Modules complete in this genome
* beta-Oxidation, acyl-CoA synthesis (M00086)
* Fatty acid biosynthesis, elongation (M00083)
* beta-Oxidation (M00087)
